1348429.0 (lanl/friendlyNets), a genome-scale metabolic model of Effusibacillus lacus: subsystems with one or two reactions
The model file names no subsystems; reactions are grouped by the subsystem or pathway that their identifiers have in BiGG, VMH, KEGG or MetaCyc, so a group may be only a fragment of its pathway.

1. sn-glycerol 3-phosphate:ubiquinone-8 oxidoreductase, EC 1.1.5.3, 1.1.99.5
   Glycerol-3-phosphate + Ubiquinone-8 → Glycerone-phosphate + Ubiquinol-8  (cytosol)
   Genes: WP_231705623.1
2. anaerobic glycerol-3-phosphate dehydrogenase, EC 1.1.5.3, 1.1.99.5
   Glycerol-3-phosphate + 2-Demethylmenaquinone 8 → Glycerone-phosphate + 2-Demethylmenaquinol 8  (cytosol)
   Genes: WP_231705623.1
Subsystem: glycerol-3-phosphate to cytochrome bo oxidase electron transfer

1. diphosphate phosphohydrolase, EC 3.6.1.1
   H2O + PPi → 2 Phosphate + H+  (cytosol)
   Genes: WP_096183511.1
Subsystem: (aminomethyl)phosphonate degradation

1. ATP:acetate phosphotransferase, EC 2.7.2.1, 2.7.2.15
   ATP + Acetate ⇌ Acetylphosphate + ADP  (cytosol)
   Genes: WP_231705627.1
2. acetyl-CoA:phosphate acetyltransferase, EC 2.3.1.8
   Phosphate + Acetyl-CoA ⇌ CoA + Acetylphosphate  (cytosol)
   Genes: WP_207907587.1
Subsystem: Taurine and hypotaurine metabolism

1. UDP-N-acetyl-D-mannosamine:N-acetyl-beta-D-glucosaminyldiphosphoundecaprenol beta-1,4-N-acetylmannosaminyltransferase, EC 2.4.1.187
   UDP-N-acetyl-D-mannosamine + Undecaprenyl diphospho N-acetyl-glucosamine ⇌ N-Acetyl-beta-D-mannosaminyl-1,4-N-acetyl-D- glucosaminyldiphosphoundecaprenol + UDP  (cytosol)
   Genes: WP_096180563.1
Subsystem: poly(ribitol phosphate) wall teichoic acid biosynthesis I (B. subtilis)

1. (5-Glutamyl)-peptide:amino-acid 5-glutamyltransferase, EC 2.3.2.2
   L-3-Cyanoalanine + L-Glutamate ⇌ gamma-Glutamyl-beta-cyanoalanine + H2O  (cytosol)
   Genes: WP_096182822.1 or WP_096181783.1
Subsystem: Cyanoamino acid metabolism

1. L-Aspartate-4-semialdehyde hydro-lyase (adding pyruvate and cyclizing), EC 4.2.1.52
   L-Aspartate4-semialdehyde + Pyruvate → Dihydrodipicolinate + 2 H2O + H+  (cytosol)
   Genes: WP_096182306.1
Subsystem: L-lysine biosynthesis I

1. glycerol transport in/out via diffusion reversible
   Glycerol [cytosol] ⇌ Glycerol [extracellular space]
   Genes: WP_096180143.1
Subsystem: glycerol degradation I

1. Acylamide aminohydrolase, EC 3.5.1.4
   Benzamide + H2O → Benzoate + NH3  (cytosol)
   Genes: WP_096181614.1 or WP_096183788.1 or WP_096180304.1 or WP_096183551.1 or WP_096181735.1
2. 4-Nitrophenyl phosphate phosphohydrolase, EC 3.1.3.1, 3.1.3.2, 3.1.3.41
   4-Nitrophenyl phosphate + H2O → PNP + Phosphate  (cytosol)
   Genes: WP_207907618.1
Subsystem: Aminobenzoate degradation

1. propanoyl-CoA:NADP+ 2-oxidoreductase, EC 1.3.1.-, 1.3.1.84
   Acrylyl-CoA + NADPH ⇌ NADP + Propionyl-CoA  (cytosol)
   Genes: WP_172899708.1
2. Succinate:(acceptor) oxidoreductase, EC 1.3.99.1
   Fumarate + FADH2 → FAD + Succinate + H+  (cytosol)
   Genes: (WP_096181818.1 or WP_096180259.1) and WP_096181821.1
Subsystem: Carbon fixation pathways in prokaryotes

1. ATP:lipoate adenylyltransferase, EC 2.7.7.63
   Lipoate + ATP → Lipoyl-AMP + PPi  (cytosol)
   Genes: WP_096181407.1
2. ATP:lipoate adenylyltransferase, EC 2.7.7.63
   (R)-Lipoic acid + ATP → PPi + Lipoyl-AMP  (cytosol)
   Genes: WP_096181407.1
Subsystem: Lipoic acid metabolism

1. Superoxide:superoxide oxidoreductase, EC 1.15.1.1
   O2 + H2O2 → 2 O2- + 2 H+  (cytosol)
   Genes: WP_096181373.1
Subsystem: superoxide radicals degradation

1. FMNH2:NADP+ oxidoreductase, EC 1.5.1.-, 1.5.1.29, 1.5.1.38
   NADPH + FMN + 2 H+ → FMNH2 + NADP  (cytosol)
   Genes: WP_096180229.1
Subsystem: Butirosin and neomycin biosynthesis

1. L-Proline:tRNA(Pro) ligase (AMP-forming), EC 6.1.1.15
   tRNA(Pro) + ATP + L-Proline → L-Prolyl-tRNA(Pro) + PPi + AMP + 2 H+  (cytosol)
   Genes: WP_096182285.1
Subsystem: Aminoacyl-tRNA biosynthesis

1. Farnesyl diphosphate:Isopentenyl diphosphate farnesyl cistransferase, EC 2.5.1.-
   Isopentenyldiphosphate + Farnesyldiphosphate → trans,trans,cis-Geranylgeranyl diphosphate + PPi + H+  (cytosol)
   Genes: WP_096182282.1
Subsystem: rubber biosynthesis

1. glutathione gamma-glutamylaminopeptidase, EC 2.3.2.2, 3.4.19.13
   GSH + H2O ⇌ L-Glutamate + Cys-Gly  (cytosol)
   Genes: WP_096182822.1 or WP_096181783.1
2. L-cysteinylglycine dipeptidase, EC 3.4.11.1, 3.4.11.2, 3.4.11.23
   H2O + Cys-Gly ⇌ Glycine + L-Cysteine  (cytosol)
   Genes: WP_096180996.1 or WP_096182081.1 or WP_096182621.1
Subsystem: Glutathione metabolism

1. rxn11040, EC 1.1.1.343, 1.1.1.44
   6-Phospho-D-gluconate + NAD → NADH + CO2 + D-Ribulose5-phosphate  (cytosol)
   Genes: WP_096180556.1
Subsystem: heterolactic fermentation

1. F(1)-ATPase, EC 3.6.3.14, 7.1.2.2
   ADP [cytosol] + Phosphate [cytosol] + 4 H+ [extracellular space] ⇌ H2O [cytosol] + ATP [cytosol] + 3 H+ [cytosol]
   Genes: WP_172899655.1 or WP_096181303.1 or (WP_096181304.1 and WP_096181307.1 and WP_096181306.1 and WP_096181308.1 and WP_096181305.1)
Subsystem: ATP biosynthesis

1. 3-hydroxy-3-(4-methylpent-3-en-1-yl)glutaryl-CoA acetate-lyase (7-methyl-3-oxooct-6-enoyl-CoA-forming), EC 4.1.3.26, 4.1.3.4
   3-Hydroxy-3-(4-methylpent-3-en-1-yl)glutaryl-CoA ⇌ 7-Methyl-3-oxo-6-octenoyl-CoA + Acetate  (cytosol)
   Genes: WP_096181986.1 or WP_096181803.1
Subsystem: Geraniol degradation

1. (R)-Malate:NAD+ oxidoreductase (decarboxylating), EC 1.1.1.83
   D-Malate + NAD → NADH + CO2 + Pyruvate  (cytosol)
   Genes: WP_096181894.1 or WP_096181827.1
2. Acetoacetate:CoA ligase (AMP-forming), EC 6.2.1.16
   ATP + CoA + Acetoacetate → PPi + AMP + H+ + Acetoacetyl-CoA  (cytosol)
   Genes: (WP_096181865.1 or WP_096180792.1 or WP_096181733.1 or WP_096182056.1 or WP_096181134.1 or WP_096180125.1 or WP_231705729.1 or WP_096180721.1 or WP_096182446.1 or WP_096183044.1 or WP_096181687.1 or WP_096183871.1 or WP_096182482.1 or WP_096183472.1 or WP_096184134.1 or WP_231705750.1) and WP_096181279.1
Subsystem: Butanoate metabolism

1. alanine racemase, EC 5.1.1.1
   L-Alanine ⇌ D-Alanine  (cytosol)
   Genes: WP_096180888.1
2. D-AlanineD-Alanine ligase (ADP-forming), EC 6.3.2.4
   ATP + 2 D-Alanine → ADP + Phosphate + H+ + Ala-Ala  (cytosol)
   Genes: WP_096180911.1
Subsystem: D-Alanine metabolism

1. dihydronicotinamide adenine dinucleotide-coenzyme Q reductase, EC 1.6.5.2, 1.6.5.3, 1.6.5.9
   NADH + H+ + Ubiquinone-8 → NAD + Ubiquinol-8  (cytosol)
   Genes: WP_165912742.1 or WP_096182922.1
2. fumarate reductase complex (i.e. FRD, involved in anaerobic respiration, repressed in aerobic respiration), EC 1.3.5.1, 1.3.99.1
   Succinate + Ubiquinone-8 ⇌ Fumarate + Ubiquinol-8  (cytosol)
   Genes: WP_096181818.1 or WP_096180259.1 or WP_096180748.1 or WP_096182838.1 or WP_096181819.1 or WP_096182837.1 or WP_096181820.1 or WP_096181821.1 or WP_096181818.1 or WP_096180259.1 or WP_096180747.1
Subsystem: aerobic respiration I (cytochrome c)

1. acetyl-CoA:acetoin O-acetyltransferase, EC 2.3.1.190
   ACTN + NAD + CoA ⇌ NADH + Acetyl-CoA + H+ + Acetaldehyde  (cytosol)
   Genes: WP_096183780.1 or WP_096183778.1
Subsystem: acetoin degradation

1. geranylgeranyl-diphosphate:isopentenyl-diphosphate transtransferase, EC 2.5.1.81
   Geranylgeranyl diphosphate + Isopentenyldiphosphate → pendp + PPi + H+  (cytosol)
   Genes: WP_096181415.1 or WP_096181422.1
Subsystem: ophiobolin F biosynthesis

1. UDP-N-acetyl-D-glucosamine:undecaprenyl-phosphate N-acetyl-D-glucosamine phosphotransferase, EC 2.7.8.33
   UDP-N-acetylglucosamine + Undecaprenylphosphate ⇌ UMP + Undecaprenyl diphospho N-acetyl-glucosamine  (cytosol)
   Genes: WP_096182876.1
Subsystem: enterobacterial common antigen biosynthesis

1. ATP:selenide, water phosphotransferase, EC 2.7.9.3
   Selenide + H2O + ATP → Selenophosphate + Phosphate + AMP + 2 H+  (cytosol)
   Genes: WP_231705726.1
Subsystem: Selenocompound metabolism

1. pyruvic (cytochrome b1) dehydrogenase, EC 1.2.2.2, 1.2.5.1
   H2O + Pyruvate + Ubiquinone-8 → CO2 + Acetate + Ubiquinol-8  (cytosol)
   Genes: WP_096182564.1
Subsystem: pyruvate to cytochrome bo oxidase electron transfer

1. acyl-coenzyme A ligase, EC 6.2.1.3
   ATP + CoA + ocdca → strcoa + PPi + AMP + H+  (cytosol)
   Genes: WP_096181865.1 or WP_096180792.1 or WP_096181733.1 or WP_096182056.1 or WP_096181134.1 or WP_096180125.1 or WP_231705729.1 or WP_096180721.1 or WP_096182446.1 or WP_096183044.1 or WP_096181687.1 or WP_096183871.1 or WP_096182482.1 or WP_096183472.1 or WP_096184134.1 or WP_231705750.1
2. acyl-coenzyme A ligase, EC 6.2.1.3
   ATP + CoA + Myristic acid → PPi + AMP + H+ + Myristoyl-CoA  (cytosol)
   Genes: WP_096181865.1 or WP_096180792.1 or WP_096181733.1 or WP_096182056.1 or WP_096181134.1 or WP_096180125.1 or WP_231705729.1 or WP_096180721.1 or WP_096182446.1 or WP_096183044.1 or WP_096181687.1 or WP_096183871.1 or WP_096182482.1 or WP_096183472.1 or WP_096184134.1 or WP_231705750.1
Subsystem: long-chain fatty acid activation

1. AMID5, EC 3.5.1.4
   Acrylamide + H2O → Acrylate + NH3  (cytosol)
   Genes: WP_096181614.1 or WP_096183788.1 or WP_096180304.1 or WP_096183551.1 or WP_096181735.1
Subsystem: Styrene degradation

1. (S)-dihydroorotate:quinone oxidoreductase, EC 1.3.3.1, 1.3.5.2
   S-Dihydroorotate + Ubiquinone-8 → Orotate + Ubiquinol-8  (cytosol)
   Genes: WP_096182694.1
Subsystem: superpathway of histidine, purine, and pyrimidine biosynthesis

1. acyl-[acyl-carrier-protein] synthetase  (n-C10:0), EC 6.2.1.20
   Decanoate + ATP + ACP → PPi + AMP + H+ + Decanoyl-ACP  (cytosol)
   Genes: WP_096182126.1
Subsystem: 9-decynoate biosynthesis

1. Indole-3-acetamide amidohydrolase, EC 3.5.1.4
   Indole-3-acetamide + H2O → Indoleacetate + NH3  (cytosol)
   Genes: WP_096181614.1 or WP_096183788.1 or WP_096180304.1 or WP_096183551.1 or WP_096181735.1
2. rxn02989
   2-Amino-3-carboxymuconate semialdehyde → H2O + Quinolinate  (cytosol)
Subsystem: Tryptophan metabolism

1. ATP:Sedoheptulose 7-phosphate 1-phosphotransferase, EC 2.7.1.11
   ATP + Sedoheptulose7-phosphate → ADP + H+ + Sedoheptulose 1,7-bisphosphate  (cytosol)
   Genes: WP_096181161.1
Subsystem: sedoheptulose bisphosphate bypass

1. D-glucose-6-phosphate:NADP+ 1-oxidoreductase, EC 1.1.1.363, 1.1.1.49
   NADP + D-glucose-6-phosphate ⇌ 6-phospho-D-glucono-1-5-lactone + NADPH + H+  (cytosol)
   Genes: WP_096180210.1
Subsystem: pentose phosphate pathway (oxidative branch) I

1. 4-amino-5-aminomethyl-2-methylpyrimidine aminohydrolase, EC 3.5.99.2
   (4-amino-2-methylpyrimidin-5-yl)methanaminium + H2O + H+ ⇌ NH3 + Toxopyrimidine  (cytosol)
   Genes: WP_096181839.1
Subsystem: base-degraded thiamine salvage

1. thiazole synthase, EC 2.8.1.10
   2 H2O + H+ + (2R,5Z)-4-methyl-5-[2-(phosphonatooxy)ethylidene]-2,5-dihydro-1,3-thiazole-2-carboxylate + C-terminal Gly-Gly residue → C-terminal Gly-NH-CH(2)-C(O)SH residue + 1-deoxy-D-xylulose5-phosphate + Iminoglycine  (cytosol)
   Genes: WP_269432717.1
Subsystem: thiazole biosynthesis II (aerobic bacteria)

1. rxn41683_c0
   H+ + Molybdopterin + Mo-molybdopterin ⇌ H2O + bis(molybdenum cofactor)  (cytosol)
   Genes: WP_096181664.1
2. rxn44539_c0, EC 2.7.7.77
   bis(molybdenum cofactor) + 2 GTP ⇌ bis(guanylyl molybdopterin) cofactor + 2 PPi  (cytosol)
   Genes: WP_096181664.1
Subsystem: bis(guanylyl molybdenum cofactor) biosynthesis

1. molybdenum cofactor cytidylyltransferase, EC 2.7.7.76
   CTP + Mo-molybdopterin ⇌ MCD + PPi  (cytosol)
   Genes: WP_096181730.1
Subsystem: cytidylyl molybdenum cofactor biosynthesis

1. rxn46694_c0, EC 2.5.1.129
   DMAP + FMNH2 ⇌ 3,3,4,5-tetramethyl-7-[(2S,3S,4R)-2,3,4-trihydroxy-5-(phosphonatooxy)pentyl]-2,3-dihydro-1H,7H-naphtho[1,8-fg]pteridine-9,11(8H,10H)-dione + Phosphate  (cytosol)
   Genes: WP_096182100.1 or WP_096181418.1
Subsystem: prenylated FMNH2 biosynthesis

1. L-lysine:8-amino-7-oxononanoate aminotransferase, EC 2.6.1.105
   L-Lysine + 8-Amino-7-oxononanoate ⇌ Allysine + 7-8-Diaminononanoate  (cytosol)
   Genes: WP_096183035.1
Subsystem: biotin biosynthesis II

1. MobA, EC 2.7.7.77
   GTP + Mo-molybdopterin ⇌ MGD + PPi  (cytosol)
   Genes: WP_096181664.1
Subsystem: guanylyl molybdenum cofactor biosynthesis

1. pyruvate:NAD+ 2-oxidoreductase (CoA-acetylating), EC 1.2.1.-, 1.2.1.M10, 1.2.4.1
   NAD + CoA + Pyruvate → NADH + CO2 + Acetyl-CoA  (cytosol)
   Genes: WP_096182188.1 or WP_096182187.1 or WP_096182186.1 or WP_096182189.1
Subsystem: pyruvate fermentation to acetate and lactate I

1. S-methyl-5'-thioadenosine amidohydrolase, EC 3.5.4.31
   H2O + H+ + 5-Methylthioadenosine → 5'-Deoxy-5'-methylthioinosine + NH3  (cytosol)
   Genes: WP_096181472.1 or WP_096181472.1
Subsystem: S-methyl-5'-thioadenosine degradation III

1. tungstate transport via ABC system (periplasm), EC 7.3.2.g
   tungstate [extracellular space] + H2O [cytosol] + ATP [cytosol] → tungstate [cytosol] + ADP [cytosol] + Phosphate [cytosol] + H+ [cytosol]
   Genes: WP_096182870.1 or WP_096182871.1 or WP_096182872.1
Subsystem: bis(tungstenpterin) cofactor biosynthesis

1. rxn43581_c0, EC 1.17.7.3
   Oxidized-flavodoxins + H2O + 1-Hydroxy-2-methyl-2-butenyl 4-diphosphate ⇌ Reduced-flavodoxins + 2 H+ + 2-C-methyl-D-erythritol2-4-cyclodiphosphate  (cytosol)
   Genes: WP_096180458.1
Subsystem: methylerythritol phosphate pathway I

1. 4 HPA 3-hydroxylase, EC 1.14.14.9
   4-Hydroxyphenylacetate + O2 + FADH2 → H2O + FAD + Homoprotocatechuate  (cytosol)
   Genes: WP_096182993.1
Subsystem: 4-hydroxyphenylacetate degradation

1. RXN-10622
   1,4-Dihydroxy-6-naphthoate + UNKNOWN → Cyclic de-hypoxanthine futalosine  (cytosol)
   Genes: WP_096181359.1
Subsystem: superpathway of menaquinol-8 biosynthesis II

1. RXN-8243
   H2O2 + 2-Oxo-6-aminocaproate → 5-Aminopentanoate + H2O + CO2  (cytosol)
Subsystem: L-lysine degradation VII

1. phosphate:oxaloacetate carboxy-lyase (phosphorylating), EC 4.1.1.31
   Phosphate + Oxaloacetate → Phosphoenolpyruvate + H2CO3  (cytosol)
Subsystem: mixed acid fermentation